# DNA replication - Ureaplasma parvum serovar 3 SV3F4
KEGG pathway upr03030
Organism: Ureaplasma parvum serovar 3 SV3F4 (Prokaryotes > Bacteria > Mycoplasmatota > Ureaplasma)
Derived from the reference map by orthology, which does not show that the pathway is active here.
Only part of this genome's gene assignments is listed here.
Class: Genetic Information Processing > Replication and repair

A complex network of interacting proteins and enzymes is required for DNA replication. Generally, DNA replication follows a multistep enzymatic pathway. At the DNA replication fork, a DNA helicase (DnaB or MCM complex) precedes the DNA synthetic machinery and unwinds the duplex parental DNA in cooperation with the SSB or RPA. On the leading strand, replication occurs continuously in a 5 to 3 direction, whereas on the lagging strand, DNA replication occurs discontinuously by synthesis and joining of short Okazaki fragments. In prokaryotes, the leading strand replication apparatus consists of a DNA polymerase (pol III core), a sliding clamp (beta), and a clamp loader (gamma delta complex). The DNA primase (DnaG) is needed to form RNA primers. Normally, during replication of the lagging-strand DNA template, an RNA primer is removed either by an RNase H or by the 5 to 3 exonuclease activity of DNA pol I, and the DNA ligase joins the Okazaki fragments. In eukaryotes, three DNA polymerases (alpha, delta, and epsilon) have been identified. DNA primase forms a permanent complex with DNA polymerase alpha. PCNA and RFC function as a clamp and a clamp loader. FEN 1 and RNase H1 remove the RNA from the Okazaki fragments and DNA ligase I joins the DNA.

## Genes
  UP3_c0018: DNA ligase (NAD+) [K01972; EC 6.5.1.2]
  UP3_c0187: replicative DNA helicase [K02314; EC 5.6.2.3]
  UP3_c0242: DNA primase [K02316; EC 2.7.7.101]
  UP3_c0320: DNA polymerase III subunit alpha [K02337; EC 2.7.7.7]
  UP3_c0058: DNA polymerase III subunit beta [K02338; EC 2.7.7.7]
  UP3_c0411: DNA polymerase III subunit delta [K02340; EC 2.7.7.7]
  UP3_c0115: DNA polymerase III subunit delta' [K02341; EC 2.7.7.7]
  UP3_c0050: DNA polymerase III subunit gamma/tau [K02343; EC 2.7.7.7]
  UP3_c0184: single-strand DNA-binding protein [K03111]
  UP3_c0339: ribonuclease HIII [K03471; EC 3.1.26.4]
  UP3_c0359: DNA polymerase III subunit alpha, Gram-positive type [K03763; EC 2.7.7.7]
